# Cardiolipin Biosynthesis CL(i-13:0/i-20:0/i-18:0/i-19:0) (SMP0059742, PW060686)

Organism: Homo sapiens
Category: Disease

## Description
Cardiolipin (CL) is an important component of the inner mitochondrial membrane where it constitutes about 20% of the total lipid composition. It is essential for the optimal function of numerous enzymes that are involved in mitochondrial energy metabolism. (Wikipedia) Cardiolipin biosynthesis occurs mainly in the mitochondria, but there also exists an alternative synthesis route for CDP-diacylglycerol that takes place in the endoplasmic reticulum. This second route may supplement this pathway. All membrane-localized enzymes are coloured dark green in the image. First, dihydroxyacetone phosphate (or glycerone phosphate) from glycolysis is used by the cytosolic enzyme glycerol-3-phosphate dehydrogenase [NAD(+)] to synthesize sn-glycerol 3-phosphate. Second, the mitochondrial outer membrane enzyme glycerol-3-phosphate acyltransferase esterifies an acyl-group to the sn-1 position of sn-glycerol 3-phosphate to form 1-acyl-sn-glycerol 3-phosphate (lysophosphatidic acid or LPA). Third, the enzyme 1-acyl-sn-glycerol-3-phosphate acyltransferase converts LPA into phosphatidic acid (PA or 1,2-diacyl-sn-glycerol 3-phosphate) by esterifying an acyl-group to the sn-2 position of the glycerol backbone. PA is then transferred to the inner mitochondrial membrane to continue cardiolipin synthesis. Fourth, magnesium-dependent phosphatidate cytidylyltransferase catalyzes the conversion of PA into CDP-diacylglycerol. Fifth, CDP-diacylglycerol--glycerol-3-phosphate 3-phosphatidyltransferase synthesizes phosphatidylglycerophosphate (PGP). Sixth, phosphatidylglycerophosphatase and protein-tyrosine phosphatase dephosphorylates PGP to form phosphatidylglycerol (PG). Last, cardiolipin synthase catalyzes the synthesis of cardiolipin by transferring a phosphatidyl group from a second CDP-diacylglycerol to PG. It requires a divalent metal cation cofactor. Newly synthesized cardiolipins undergo remodeling, a process carried out by the enzyme tafazzin. A mutated tafazzin gene disrupts this post-synthetic remodeling and causes Barth syndrome (BTHS), an X-linked human disease (PMID: 16973164). BTHS patients seem to lack acyl specificity and consequently, many potential cardiolipin species can exist (PMID: 16226238).

## Proteins
Phosphatidate cytidylyltransferase 2 (CDS2, O95674); Cardiolipin synthase (CRLS1, Q9UJA2); CDP-diacylglycerol--glycerol-3-phosphate 3-phosphatidyltransferase, mitochondrial (PGS1, Q32NB8); Glycerol-3-phosphate acyltransferase 1, mitochondrial (GPAM, Q9HCL2); Glycerol-3-phosphate dehydrogenase [NAD(+)], cytoplasmic (GPD1, P21695); Phosphatidylglycerophosphatase and protein-tyrosine phosphatase 1 (PTPMT1, Q8WUK0); 1-acyl-sn-glycerol-3-phosphate acyltransferase epsilon (AGPAT5, Q9NUQ2)

## Metabolites
CDP-DG(i-13:0/i-20:0); CDP-DG(i-18:0/i-19:0); CL(i-13:0/i-20:0/i-18:0/i-19:0); Coenzyme A; Cytidine monophosphate; Cytidine triphosphate; Dihydroxyacetone phosphate; Glycerol 3-phosphate; Hydrogen Ion; Isoeicosanoyl-CoA; Isotridecanoyl-CoA; LPA(i-13:0/0:0); NAD; NADH; PA(i-13:0/i-20:0); PG(i-13:0/i-20:0); PGP(i-13:0/i-20:0); Phosphate; Pyrophosphate; Water

## Steps
1. NADH + Dihydroxyacetone phosphate + Hydrogen Ion => NAD + Glycerol 3-phosphate; catalysed by Glycerol-3-phosphate dehydrogenase [NAD(+)], cytoplasmic (GPD1)
2. Isotridecanoyl-CoA + Glycerol 3-phosphate => Coenzyme A + LPA(i-13:0/0:0); catalysed by Glycerol-3-phosphate acyltransferase 1, mitochondrial (GPAM)
3. LPA(i-13:0/0:0) + Isoeicosanoyl-CoA => Coenzyme A + PA(i-13:0/i-20:0); catalysed by 1-acyl-sn-glycerol-3-phosphate acyltransferase epsilon (AGPAT5)
4. Cytidine triphosphate + PA(i-13:0/i-20:0) => CDP-DG(i-13:0/i-20:0) + Pyrophosphate; catalysed by Phosphatidate cytidylyltransferase 2 (CDS2); EC 2.7.7.41
5. CDP-DG(i-13:0/i-20:0) + Glycerol 3-phosphate => Cytidine monophosphate + PGP(i-13:0/i-20:0); catalysed by CDP-diacylglycerol--glycerol-3-phosphate 3-phosphatidyltransferase, mitochondrial (PGS1); EC 2.7.8.5
6. Water + PGP(i-13:0/i-20:0) => PG(i-13:0/i-20:0) + Phosphate; catalysed by Phosphatidylglycerophosphatase and protein-tyrosine phosphatase 1 (PTPMT1)
7. PG(i-13:0/i-20:0) + CDP-DG(i-18:0/i-19:0) => Cytidine monophosphate + CL(i-13:0/i-20:0/i-18:0/i-19:0); catalysed by Cardiolipin synthase (CRLS1)

## Linked pathways
Glycolysis via Dihydroxyacetone phosphate

## References
PMID 16678169, PMID 21173190, PMID 22409430, PMID 18238778, PMID 16460752, PMID 24549054, PMID 7772607, PMID 14702039, PMID 17974005